# Biosynthesis of cofactors - Geoalkalibacter halelectricus (part 2 of 2)
KEGG pathway ghc01240
Organism: Geoalkalibacter halelectricus (Prokaryotes > Bacteria > Thermodesulfobacteriota > Geoalkalibacter)
Derived from the reference map by orthology, which does not show that the pathway is active here.

## Riboflavin biosynthesis, plants and bacteria, GTP => riboflavin/FMN/FAD (module M00125, partly present)
7) 6,7-Dimethyl-8-(D-ribityl)lumazine => Riboflavin. 2 6,7-Dimethyl-8-(D-ribityl)lumazine <=> Riboflavin + 5-Amino-6-(1-D-ribitylamino)uracil (R00066, EC 2.5.1.9). Catalysed by riboflavin synthase: L9S41_03400.
8) Riboflavin => FMN. ATP + Riboflavin <=> ADP + FMN (R00549, EC 2.7.1.26). Catalysed by riboflavin kinase / FMN adenylyltransferase: L9S41_07705.
9) FMN => FAD. ATP + FMN <=> Diphosphate + FAD (R00161, EC 2.7.7.2). Catalysed by riboflavin kinase / FMN adenylyltransferase: L9S41_07705.

## Heme biosynthesis, bacteria, glutamyl-tRNA => coproporphyrin III => heme (module M00926, partly present)
1) L-Glutamyl-tRNA(Glu) => (S)-4-Amino-5-oxopentanoate. Reaction R04109 (hemA), as in step 2 of module M00121.
2) (S)-4-Amino-5-oxopentanoate => 5-Aminolevulinate. Reaction R02272 (hemL), as in step 3 of module M00121.
3) 5-Aminolevulinate => Porphobilinogen. Reaction R00036 (hemB), as in step 4 of module M00121.
4) Porphobilinogen => Hydroxymethylbilane. Reaction R00084 (hemC), as in step 5 of module M00121.
5) Hydroxymethylbilane => Uroporphyrinogen III. Reaction R03165 (cobA), as in step 6 of module M00121.
6) Uroporphyrinogen III => Coproporphyrinogen III. Reaction R03197 (hemE), as in step 7 of module M00121.
7) Coproporphyrinogen III => Coproporphyrin III. Coproporphyrinogen III + 3 Oxygen <=> Coproporphyrin III + 3 Hydrogen peroxide (R04178, EC 1.3.3.15). Catalysed by protoporphyrinogen/coproporphyrinogen III oxidase: L9S41_03030, hemG.
8) Coproporphyrin III => Fe-coproporphyrin III. Fe-coproporphyrin III + 2 H+ <=> Coproporphyrin III + Fe2+ (R11329, EC 4.99.1.9). Catalysed by protoporphyrin/coproporphyrin ferrochelatase: hemH.
9) Fe-coproporphyrin III => Heme. Reaction R11522. No gene is listed for this step.

## Thiamine biosynthesis, prokaryotes, AIR (+ DXP/tyrosine) => TMP/TPP (module M00127, partly present)
1) Sulfur-carrier protein => Adenylyl-[sulfur-carrier protein]. Sulfur-carrier protein + ATP <=> Adenylyl-[sulfur-carrier protein] + Diphosphate (R07459, EC 2.7.7.73). Catalysed by sulfur carrier protein ThiS adenylyltransferase: thiF (L9S41_14285).
2) Adenylyl-[sulfur-carrier protein] => Thiocarboxy-[sulfur-carrier protein]. Reaction R07461. No gene is listed for this step.
3) New starting compound: L-Tyrosine => Iminoglycine. L-Tyrosine + S-Adenosyl-L-methionine + Reduced acceptor <=> Iminoglycine + 4-Cresol + 5'-Deoxyadenosine + L-Methionine + Acceptor (R10246, EC 4.1.99.19). Catalysed by 2-iminoacetate synthase: thiH (L9S41_14270).
4) 1-Deoxy-D-xylulose 5-phosphate + Iminoglycine + Thiocarboxy-[sulfur-carrier protein] => 2-[(2R,5Z)-2-Carboxy-4-methylthiazol-5(2H)-ylidene]ethyl phosphate. 1-Deoxy-D-xylulose 5-phosphate + Iminoglycine + Thiocarboxy-[sulfur-carrier protein] <=> 2-[(2R,5Z)-2-Carboxy-4-methylthiazol-5(2H)-ylidene]ethyl phosphate + Sulfur-carrier protein + 2 H2O (R10247, EC 2.8.1.10). Catalysed by thiazole synthase: L9S41_14275.
5) 2-[(2R,5Z)-2-Carboxy-4-methylthiazol-5(2H)-ylidene]ethyl phosphate => 2-(2-Carboxy-4-methylthiazol-5-yl)ethyl phosphate. Reaction R09977. No gene is listed for this step.
6) New starting compound: Aminoimidazole ribotide => 4-Amino-2-methyl-5-(phosphooxymethyl)pyrimidine. Aminoimidazole ribotide + S-Adenosyl-L-methionine <=> 4-Amino-2-methyl-5-(phosphooxymethyl)pyrimidine + 5'-Deoxyadenosine + L-Methionine + Formate + CO (R03472, EC 4.1.99.17). Catalysed by phosphomethylpyrimidine synthase: thiC (L9S41_00560).
7) 4-Amino-2-methyl-5-(phosphooxymethyl)pyrimidine => 4-Amino-5-hydroxymethyl-2-methylpyrimidine diphosphate. ATP + 4-Amino-2-methyl-5-(phosphooxymethyl)pyrimidine <=> ADP + 4-Amino-5-hydroxymethyl-2-methylpyrimidine diphosphate (R04509, EC 2.7.4.7). Catalysed by hydroxymethylpyrimidine kinase / phosphomethylpyrimidine kinase / thiamine-phosphate diphosphorylase: thiD (L9S41_00555).
8) 4-Amino-5-hydroxymethyl-2-methylpyrimidine diphosphate + 2-(2-Carboxy-4-methylthiazol-5-yl)ethyl phosphate => Thiamin monophosphate. 4-Amino-5-hydroxymethyl-2-methylpyrimidine diphosphate + 2-(2-Carboxy-4-methylthiazol-5-yl)ethyl phosphate <=> Thiamin monophosphate + Diphosphate + CO2 (R10712, EC 2.5.1.3). Catalysed by thiamine-phosphate pyrophosphorylase: thiE (L9S41_14265); hydroxymethylpyrimidine kinase / phosphomethylpyrimidine kinase / thiamine-phosphate diphosphorylase: thiD.
9) Thiamin monophosphate => Thiamin diphosphate. ATP + Thiamin monophosphate <=> ADP + Thiamin diphosphate (R00617, EC 2.7.4.16). Catalysed by thiamine-monophosphate kinase: thiL (L9S41_02570).

## De novo pyrimidine biosynthesis, glutamine (+ PRPP) => UMP (module M00051, partly present)
1) L-Glutamine => Carbamoyl phosphate. 2 ATP + L-Glutamine + HCO3- + H2O <=> 2 ADP + Orthophosphate + L-Glutamate + Carbamoyl phosphate (R00575, EC 6.3.5.5). Catalysed by carbamoyl-phosphate synthase large subunit: carB (L9S41_03700), carB (L9S41_15365); carbamoyl-phosphate synthase small subunit: carA (L9S41_03695).
2) Carbamoyl phosphate => N-Carbamoyl-L-aspartate. Carbamoyl phosphate + L-Aspartate <=> Orthophosphate + N-Carbamoyl-L-aspartate (R01397, EC 2.1.3.2). Catalysed by aspartate carbamoyltransferase catalytic subunit: L9S41_03685.
3) N-Carbamoyl-L-aspartate => (S)-Dihydroorotate. (S)-Dihydroorotate + H2O <=> N-Carbamoyl-L-aspartate (R01993, EC 3.5.2.3). Catalysed by dihydroorotase: L9S41_03690.
4) (S)-Dihydroorotate => Orotate. (S)-Dihydroorotate + Fumarate <=> Orotate + Succinate (R01867, EC 1.3.98.1). Catalysed by dihydroorotate dehydrogenase (fumarate): L9S41_02075. Alternatively: (S)-Dihydroorotate + NAD+ <=> Orotate + H+ + NADH (R01869, EC 1.3.1.14). Catalysed by dihydroorotate dehydrogenase electron transfer subunit: L9S41_12255; dihydroorotate dehydrogenase (NAD+) catalytic subunit: L9S41_12260.
5) Orotate + 5-Phospho-alpha-D-ribose 1-diphosphate => Orotidine 5'-phosphate. Orotidine 5'-phosphate + Diphosphate <=> Orotate + 5-Phospho-alpha-D-ribose 1-diphosphate (R01870, EC 2.4.2.10). Catalysed by orotate phosphoribosyltransferase: pyrE (L9S41_04185).
6) Orotidine 5'-phosphate => UMP. Orotidine 5'-phosphate <=> UMP + CO2 (R00965, EC 4.1.1.23). Catalysed by orotidine-5'-phosphate decarboxylase: pyrF (L9S41_14430).

## Cobalamin biosynthesis, aerobic, uroporphyrinogen III => precorrin 2 => cobyrinate a,c-diamide (module M00925, partly present)
1) Uroporphyrinogen III => Precorrin 2. Reaction R03194 (cobA), as in step 1 of module M00924.
2) Precorrin 2 => Precorrin 3A. S-Adenosyl-L-methionine + Precorrin 2 <=> S-Adenosyl-L-homocysteine + Precorrin 3A + H+ (R03948, EC 2.1.1.130). Catalysed by precorrin-2/cobalt-factor-2 C20-methyltransferase: cobI.
3) Precorrin 3A => Precorrin 3B. Reaction R05217. No gene is listed for this step.
4) Precorrin 3B => Precorrin 4. Reaction R05180. No gene is listed for this step.
5) Precorrin 4 => Precorrin 5. S-Adenosyl-L-methionine + Precorrin 4 <=> S-Adenosyl-L-homocysteine + Precorrin 5 (R05181, EC 2.1.1.133). Catalysed by precorrin-4/cobalt-precorrin-4 C11-methyltransferase: cobM, L9S41_12145.
6) Precorrin 5 => Precorrin 6X. Reaction R05219. No gene is listed for this step.
7) Precorrin 6X => Precorrin 6Y. Reaction R05150. No gene is listed for this step.
8) Precorrin 6Y => Precorrin 8X. 2 S-Adenosyl-L-methionine + Precorrin 6Y <=> 2 S-Adenosyl-L-homocysteine + Precorrin 8X + CO2 (R05149, EC 2.1.1.132). Catalysed by precorrin-6B C5,15-methyltransferase / cobalt-precorrin-6B C5,C15-methyltransferase: cbiE.
9) Precorrin 8X <=> Hydrogenobyrinate (R05177, EC 5.4.99.61). Catalysed by precorrin-8X/cobalt-precorrin-8 methylmutase: L9S41_04790.
10) Hydrogenobyrinate => Hydrogenobyrinate a,c diamide. Hydrogenobyrinate + 2 L-Glutamine + 2 ATP + 2 H2O <=> Hydrogenobyrinate a,c diamide + 2 Orthophosphate + 2 L-Glutamate + 2 ADP (R05224, EC 6.3.5.9). Catalysed by cobyrinic acid a,c-diamide synthase: L9S41_04800.
11) Hydrogenobyrinate a,c diamide => Cob(II)yrinate a,c diamide. Hydrogenobyrinate a,c diamide + Cobalt ion + ATP + H2O <=> Cob(II)yrinate a,c diamide + Orthophosphate + ADP + H+ (R05227, EC 6.6.1.2). Catalysed by cobaltochelatase CobS: L9S41_18560, L9S41_18685.

## Biotin biosynthesis, BioW pathway, pimelate => pimeloyl-CoA => biotin (module M00577, partly present)
1) Pimelate => Pimeloyl-CoA. ATP + Pimelate + CoA <=> AMP + Diphosphate + Pimeloyl-CoA (R03209, EC 6.2.1.14). Catalysed by 6-carboxyhexanoate--CoA ligase: L9S41_06245.
2) Pimeloyl-CoA => 8-Amino-7-oxononanoate. Reaction R03210. No gene is listed for this step.
3) 8-Amino-7-oxononanoate => 7,8-Diaminononanoate. S-Adenosyl-L-methionine + 8-Amino-7-oxononanoate <=> S-Adenosyl-4-methylthio-2-oxobutanoate + 7,8-Diaminononanoate (R03231, EC 2.6.1.62). Catalysed by adenosylmethionine---8-amino-7-oxononanoate aminotransferase: bioA (L9S41_03875).
4) 7,8-Diaminononanoate => Dethiobiotin. ATP + 7,8-Diaminononanoate + CO2 <=> ADP + Orthophosphate + Dethiobiotin (R03182, EC 6.3.3.3). Catalysed by dethiobiotin synthetase: bioD (L9S41_03870).
5) Dethiobiotin => Biotin. Dethiobiotin + Sulfur donor + 2 S-Adenosyl-L-methionine + 2 e- + 2 H+ <=> Biotin + 2 L-Methionine + 2 5'-Deoxyadenosine (R01078, EC 2.8.1.6). Catalysed by biotin synthase: bioB (L9S41_03865).

## C1-unit interconversion, prokaryotes (module M00140, partly present)
1) Tetrahydrofolate => 5,10-Methylenetetrahydrofolate. 5,10-Methylenetetrahydrofolate + Glycine + H2O <=> Tetrahydrofolate + L-Serine (R00945, EC 2.1.2.1). Catalysed by glycine hydroxymethyltransferase: L9S41_03380.
2) 5,10-Methylenetetrahydrofolate <=> 5,10-Methenyltetrahydrofolate. 5,10-Methylenetetrahydrofolate + NADP+ <=> 5,10-Methenyltetrahydrofolate + NADPH (R01220, EC 1.5.1.5). Catalysed by methylenetetrahydrofolate dehydrogenase (NADP+) / methenyltetrahydrofolate cyclohydrolase: folD (L9S41_11195).
3) 5,10-Methenyltetrahydrofolate <=> 10-Formyltetrahydrofolate. 5,10-Methenyltetrahydrofolate + H2O <=> 10-Formyltetrahydrofolate + H+ (R01655, EC 3.5.4.9). Catalysed by methylenetetrahydrofolate dehydrogenase (NADP+) / methenyltetrahydrofolate cyclohydrolase: folD.
4) 10-Formyltetrahydrofolate => Tetrahydrofolate. Reaction R00943. No gene is listed for this step.

## Further reactions
  Demethylmenaquinol => Menaquinol. Demethylmenaquinol + S-Adenosyl-L-methionine <=> Menaquinol + S-Adenosyl-L-homocysteine (R09736, EC 2.1.1.163). Catalysed by demethylmenaquinone methyltransferase / 2-methoxy-6-polyprenyl-1,4-benzoquinol methylase: ubiE (L9S41_05970).
  4-Hydroxybenzoate + all-trans-Polyprenyl diphosphate => 4-Hydroxy-3-polyprenylbenzoate. all-trans-Polyprenyl diphosphate + 4-Hydroxybenzoate <=> 4-Hydroxy-3-polyprenylbenzoate + Diphosphate (R05000, EC 2.5.1.39). Catalysed by 4-hydroxybenzoate polyprenyltransferase: ubiA (L9S41_09715).
  4-Hydroxy-3-polyprenylbenzoate => 2-Polyprenylphenol. 2-Polyprenylphenol + CO2 <=> 4-Hydroxy-3-polyprenylbenzoate (R04985, EC 4.1.1.98). Catalysed by 4-hydroxy-3-polyprenylbenzoate decarboxylase: L9S41_09325, L9S41_09730; flavin prenyltransferase: L9S41_09710.
  2-Methoxy-6-all-trans-polyprenyl-1,4-benzoquinol => 5-Methoxy-2-methyl-3-(all-trans-polyprenyl)benzene-1,4-diol. S-Adenosyl-L-methionine + 2-Methoxy-6-all-trans-polyprenyl-1,4-benzoquinol <=> S-Adenosyl-L-homocysteine + 5-Methoxy-2-methyl-3-(all-trans-polyprenyl)benzene-1,4-diol (R09737, EC 2.1.1.201). Catalysed by demethylmenaquinone methyltransferase / 2-methoxy-6-polyprenyl-1,4-benzoquinol methylase: ubiE.
  6-(Hydroxymethyl)-7,8-dihydropterin => Dihydropteroate. 6-(Hydroxymethyl)-7,8-dihydropterin + 4-Aminobenzoate <=> Dihydropteroate + H2O (R03066, EC 2.5.1.15). Catalysed by dihydropteroate synthase: folP (L9S41_15185).
  6-Hydroxymethyl-7,8-dihydropterin diphosphate => Dihydropteroate. 6-Hydroxymethyl-7,8-dihydropterin diphosphate + 4-Aminobenzoate <=> Diphosphate + Dihydropteroate (R03067, EC 2.5.1.15). Catalysed by dihydropteroate synthase: folP.
  Dihydropteroate => Dihydrofolate. ATP + Dihydropteroate + L-Glutamate <=> ADP + Orthophosphate + Dihydrofolate (R02237, EC 6.3.2.12, 6.3.2.17). Catalysed by dihydrofolate synthase / folylpolyglutamate synthase: L9S41_15135.
  Dihydrofolate <=> Tetrahydrofolate. Tetrahydrofolate + NAD+ <=> Dihydrofolate + NADH + H+ (R00936, EC 1.5.1.3). Catalysed by dihydrofolate reductase: L9S41_09375.
  Dihydrofolate <=> Tetrahydrofolate. Tetrahydrofolate + NADP+ <=> Dihydrofolate + NADPH + H+ (R00939, EC 1.5.1.3). Catalysed by dihydrofolate reductase: L9S41_09375.
  UDP-glucose => UDP-glucuronate. UDP-glucose + H2O + 2 NAD+ <=> UDP-glucuronate + 2 NADH + 2 H+ (R00286, EC 1.1.1.22). Catalysed by UDPglucose 6-dehydrogenase: L9S41_10435.
  O-Phospho-4-hydroxy-L-threonine => 2-Amino-3-oxo-4-phosphonooxybutyrate. O-Phospho-4-hydroxy-L-threonine + NAD+ <=> 2-Amino-3-oxo-4-phosphonooxybutyrate + NADH + H+ (R05681, EC 1.1.1.262). Catalysed by 4-hydroxythreonine-4-phosphate dehydrogenase: pdxA (L9S41_02235).
  2-Amino-3-oxo-4-phosphonooxybutyrate => 3-Amino-2-oxopropyl phosphate. 2-Amino-3-oxo-4-phosphonooxybutyrate <=> 3-Amino-2-oxopropyl phosphate + CO2 (R07406, EC 1.1.1.262). Catalysed by 4-hydroxythreonine-4-phosphate dehydrogenase: pdxA.
  3-Amino-2-oxopropyl phosphate => Pyridoxine phosphate. 3-Amino-2-oxopropyl phosphate + 1-Deoxy-D-xylulose 5-phosphate <=> Pyridoxine phosphate + Orthophosphate + 2 H2O (R05838, EC 2.6.99.2). Catalysed by pyridoxine 5-phosphate synthase: L9S41_15205.
  GTP => (8S)-3',8-Cyclo-7,8-dihydroguanosine 5'-triphosphate. GTP + S-Adenosyl-L-methionine + Reduced acceptor <=> (8S)-3',8-Cyclo-7,8-dihydroguanosine 5'-triphosphate + 5'-Deoxyadenosine + L-Methionine + Acceptor (R09394, EC 4.1.99.22). Catalysed by GTP 3',8-cyclase: moaA (L9S41_11410).
  (8S)-3',8-Cyclo-7,8-dihydroguanosine 5'-triphosphate => Precursor Z. (8S)-3',8-Cyclo-7,8-dihydroguanosine 5'-triphosphate + H2O <=> Precursor Z + Diphosphate (R11372, EC 4.6.1.17). Catalysed by cyclic pyranopterin monophosphate synthase: moaC (L9S41_11640).
  Adenylated molybdopterin => Molybdoenzyme molybdenum cofactor. Adenylated molybdopterin + Molybdate <=> Molybdoenzyme molybdenum cofactor + AMP + H2O (R09735, EC 2.10.1.1). Catalysed by molybdopterin molybdotransferase: L9S41_03005, L9S41_03010, L9S41_09810.
  8-Amino-7-(carboxyamino)nonanoate => Dethiobiotin. 8-Amino-7-(carboxyamino)nonanoate + ATP <=> Dethiobiotin + ADP + Orthophosphate (R12934, EC 6.3.3.3). Catalysed by dethiobiotin synthetase: bioD.
  Fe-coproporphyrin III => Heme. Fe-coproporphyrin III + 2 S-Adenosyl-L-methionine <=> Heme + 2 CO2 + 2 5'-Deoxyadenosine + 2 L-Methionine (R12002, EC 1.3.98.6). Catalysed by AdoMet-dependent heme synthase: L9S41_05560, L9S41_14575.
  Chorismate => 4-Amino-4-deoxychorismate. Chorismate + L-Glutamine <=> 4-Amino-4-deoxychorismate + L-Glutamate (R01716, EC 2.6.1.85). Catalysed by para-aminobenzoate synthetase component I: L9S41_15610.
  Phylloquinone => Phylloquinol. Phylloquinone + NADH + H+ <=> Phylloquinol + NAD+ (R03816, EC 1.6.5.2). Catalysed by NAD(P)H dehydrogenase (quinone): wrbA (L9S41_06905).
  Heme => Heme O. Heme + H2O + trans,trans-Farnesyl diphosphate <=> Heme O + Diphosphate (R07411, EC 2.5.1.141). Catalysed by heme o synthase: L9S41_07920.
  GTP => 7,8-Dihydroneopterin 3'-triphosphate. GTP + H2O <=> 7,8-Dihydroneopterin 3'-triphosphate + Formate (R00424, EC 3.5.4.16). Catalysed by GTP cyclohydrolase IB: folE2 (L9S41_10050).
  7,8-Dihydroneopterin 3'-triphosphate => 6-Pyruvoyltetrahydropterin. 7,8-Dihydroneopterin 3'-triphosphate <=> 6-Pyruvoyltetrahydropterin + Triphosphate (R04286, EC 4.2.3.12). Catalysed by 6-pyruvoyltetrahydropterin/6-carboxytetrahydropterin synthase: queD (L9S41_03520).
  4-Methyl-5-(2-phosphooxyethyl)thiazole + 4-Amino-5-hydroxymethyl-2-methylpyrimidine diphosphate => Thiamin monophosphate. 4-Amino-5-hydroxymethyl-2-methylpyrimidine diphosphate + 4-Methyl-5-(2-phosphooxyethyl)thiazole <=> Diphosphate + Thiamin monophosphate (R03223, EC 2.5.1.3). Catalysed by thiamine-phosphate pyrophosphorylase: thiE; hydroxymethylpyrimidine kinase / phosphomethylpyrimidine kinase / thiamine-phosphate diphosphorylase: thiD.
  Menaquinone => Menaquinol. Menaquinone + H+ + NADH <=> Menaquinol + NAD+ (R02964, EC 1.6.5.2). Catalysed by NAD(P)H dehydrogenase (quinone): wrbA.
  NAD+ => NADP+. ATP + NAD+ <=> ADP + NADP+ (R00104, EC 2.7.1.23). Catalysed by NAD+ kinase: L9S41_08045.
  6-Hydroxymethyl-7,8-dihydropterin diphosphate => N-[(7,8-Dihydropterin-6-yl)methyl]-4-(beta-D-ribofuranosyl)aniline 5'-phosphate. 6-Hydroxymethyl-7,8-dihydropterin diphosphate + 4-(beta-D-Ribofuranosyl)aniline 5'-phosphate <=> N-[(7,8-Dihydropterin-6-yl)methyl]-4-(beta-D-ribofuranosyl)aniline 5'-phosphate + Diphosphate (R10339, EC 2.5.1.105). Catalysed by 7,8-dihydropterin-6-yl-methyl-4-(beta-D-ribofuranosyl)aminobenzene 5'-phosphate synthase: L9S41_03620.
  Dihydrofolate <=> Folate. Dihydrofolate + NAD+ <=> Folate + NADH + H+ (R02235, EC 1.5.1.3). Catalysed by dihydrofolate reductase: L9S41_09375.
  Folate => Tetrahydrofolate. Tetrahydrofolate + 2 NAD+ <=> Folate + 2 NADH + 2 H+ (R00937, EC 1.5.1.3). Catalysed by dihydrofolate reductase: L9S41_09375.
  Tetrahydrofolate <=> THF-L-glutamate. ATP + Tetrahydrofolate + L-Glutamate <=> ADP + Orthophosphate + THF-L-glutamate (R00942, EC 6.3.2.17). Catalysed by dihydrofolate synthase / folylpolyglutamate synthase: L9S41_15135.
  Folate => Tetrahydrofolate. Tetrahydrofolate + 2 NADP+ <=> Folate + 2 NADPH + 2 H+ (R00940, EC 1.5.1.3). Catalysed by dihydrofolate reductase: L9S41_09375.
  Dihydrofolate <=> Folate. Dihydrofolate + NADP+ <=> Folate + NADPH + H+ (R02236, EC 1.5.1.3). Catalysed by dihydrofolate reductase: L9S41_09375.
  UDP-glucuronate <=> UDP-D-galacturonate (R01385, EC 5.1.3.6). Catalysed by UDP-glucuronate 4-epimerase: L9S41_10760.
  4-Amino-5-hydroxymethyl-2-methylpyrimidine => 4-Amino-2-methyl-5-(phosphooxymethyl)pyrimidine. ATP + 4-Amino-5-hydroxymethyl-2-methylpyrimidine <=> ADP + 4-Amino-2-methyl-5-(phosphooxymethyl)pyrimidine (R03471, EC 2.7.1.49). Catalysed by hydroxymethylpyrimidine kinase / phosphomethylpyrimidine kinase / thiamine-phosphate diphosphorylase: thiD.
  Enzyme N6-(dihydrolipoyl)lysine <=> Enzyme N6-(lipoyl)lysine. Enzyme N6-(dihydrolipoyl)lysine + NAD+ <=> Enzyme N6-(lipoyl)lysine + NADH + H+ (R07618, EC 1.8.1.4). Catalysed by dihydrolipoyl dehydrogenase: L9S41_03600, lpdA (L9S41_15230).
  L-Methionine => S-Adenosyl-L-methionine. Orthophosphate + Diphosphate + S-Adenosyl-L-methionine <=> ATP + L-Methionine + H2O (R00177, EC 2.5.1.6). Catalysed by S-adenosylmethionine synthetase: L9S41_12130, metK (L9S41_13745).
  Nicotinamide => Nicotinate. Nicotinamide + H2O <=> Nicotinate + Ammonia (R01268, EC 3.5.1.19). Catalysed by nicotinamidase/pyrazinamidase: L9S41_11080.
  Nicotinate => Nicotinate D-ribonucleotide. Nicotinate D-ribonucleotide + Diphosphate + ADP + Orthophosphate <=> Nicotinate + 5-Phospho-alpha-D-ribose 1-diphosphate + ATP + H2O + H+ (R01724, EC 6.3.4.21). Catalysed by nicotinate phosphoribosyltransferase: L9S41_16920.
  Cob(I)alamin => Cobamide coenzyme. ATP + Cob(I)alamin <=> Triphosphate + Cobamide coenzyme (R01492, EC 2.5.1.17). Catalysed by cob(I)alamin adenosyltransferase: L9S41_04825, cobO.
  L-Cysteine => [Enzyme]-S-sulfanylcysteine. [Enzyme]-cysteine + L-Cysteine <=> [Enzyme]-S-sulfanylcysteine + L-Alanine (R07460, EC 2.8.1.7). Catalysed by cysteine desulfurase: nifS (L9S41_10290), L9S41_14780.
  7,8-Dihydrobiopterin => Tetrahydrobiopterin. Tetrahydrobiopterin + NADP+ <=> 7,8-Dihydrobiopterin + NADPH + H+ (R11765, EC 1.5.1.3). Catalysed by dihydrofolate reductase: L9S41_09375.
  THF-polyglutamate <=> THF-polyglutamate. ATP + THF-polyglutamate(n) + L-Glutamate <=> ADP + Orthophosphate + THF-polyglutamate(n+1) (R04241, EC 6.3.2.17). Catalysed by dihydrofolate synthase / folylpolyglutamate synthase: L9S41_15135.

## Other genes on the map
  folK (L9S41_09250): 2-amino-4-hydroxy-6-hydroxymethyldihydropteridine diphosphokinase [K00950; EC 2.7.6.3]

## Modules complete in this genome
  Adenine ribonucleotide biosynthesis, IMP => ADP,ATP (M00049)
  Pyrimidine ribonucleotide biosynthesis, UMP => UDP/UTP,CDP/CTP (M00052)
  NAD biosynthesis, aspartate => quinolinate => NAD (M00115)
  Glutathione biosynthesis, glutamate => glutathione (M00118)
  Pantothenate biosynthesis, valine/L-aspartate => pantothenate (M00119)
  Coenzyme A biosynthesis, pantothenate => CoA (M00120)
  Cobalamin biosynthesis, cobyrinate a,c-diamide => cobalamin (M00122)
  Pimeloyl-ACP biosynthesis, BioC-BioH pathway, malonyl-ACP => pimeloyl-ACP (M00572)
  Lipoic acid biosynthesis, plants and bacteria, octanoyl-ACP => dihydrolipoyl-E2/H (M00881)
  Menaquinone biosynthesis, futalosine pathway (M00930)
